Model Exported from COBRA Toolbox (emilpaulitz/PCM): MetaCyc:glucose and glucose-1-phosphate degradation
Organism: an organism or community that the file does not name
5 reactions and 1 gene.

1. D-glucono-1,5-lactone lactonohydrolase (R01519), EC 3.1.1.17
   H2O, water + D-Glucono-1,5-lactone + 0.44804 prot_standard → D-Gluconic acid  (chloroplast)
   Rhea 10440, 10441; KEGG R01519; MetaNetX MNXR147357
   Note: Evidence and GPR from Uniprot or BRENDA

2. Phosphoglucomutase (PGM_h), EC 5.4.2.2
   beta-D-glucose 6-phosphate + 0.0396001 prot_G01322 → Glucose 1-phosphate  (chloroplast)
   Genes: ATAre_6_5G50090
   KEGG R08639; MetaNetX MNXR145962

3. Phosphoglucomutase (reversible) (PGM_h_REV), EC 5.4.2.2
   Glucose 1-phosphate + 0.116747 prot_G01322 → beta-D-glucose 6-phosphate  (chloroplast)
   Genes: ATAre_6_5G50090
   KEGG R08639; MetaNetX MNXR145962

4. alpha-D-glucose 1,6-phosphomutase (R08639), EC 5.4.2.2
   2 H+, proton + Glucose 1-phosphate + 0.116747 prot_G01322 → D-Glucose 6-phosphate  (chloroplast)
   Genes: ATAre_6_5G50090
   KEGG R08639; MetaNetX MNXR145962

5. alpha-D-glucose 1,6-phosphomutase (reversible) (R08639_REV), EC 5.4.2.2
   D-Glucose 6-phosphate + 0.0396001 prot_G01322 → 2 H+, proton + Glucose 1-phosphate  (chloroplast)
   Genes: ATAre_6_5G50090
   KEGG R08639; MetaNetX MNXR145962